Mus musculus (SchroederLabWSU/ecMMU1868-TPS): O-glycan metabolism
Organism: Mus musculus
30 reactions and 22 genes.

1. GalNAc transferase, Golgi apparatus
   Protein-Linked Serine Or Threonine Residue (O-Glycosylation Site) + Uridine-5'-Diphosphate-N-Acetyl-D-Galactosamine => Tn Antigen + H+ + Uridine Diphosphate  (Golgi)
   Genes: Galnt12
   MetaNetX MNXR100001

2. Core 3 beta-GlcNAc-transferase, Golgi apparatus, EC 2.4.1.147
   Tn Antigen + Uridine-5'-Diphosphate-N-Acetyl-Alpha-D-Glucosamine => Core 3 + H+ + Uridine Diphosphate  (Golgi)
   Genes: B3gnt6
   KEGG R03513, R05909; MetaNetX MNXR96855

3. Core 4 beta6-GalNAc-transferase, Golgi apparatus, EC 2.4.1.148
   Core 3 + Uridine-5'-Diphosphate-N-Acetyl-Alpha-D-Glucosamine => Core 4 + H+ + Uridine Diphosphate  (Golgi)
   Genes: Gcnt3
   KEGG R03514, R05915; MetaNetX MNXR96856

4. Core 5 alpha-GalNAc-transferase, Golgi apparatus
   Tn Antigen + Uridine-5'-Diphosphate-N-Acetyl-D-Galactosamine => Core 5 + H+ + Uridine Diphosphate  (Golgi)
   MetaNetX MNXR96857

5. Core 6 beta-GlcNAc-transferase A, Golgi apparatus
   Tn Antigen + Uridine-5'-Diphosphate-N-Acetyl-Alpha-D-Glucosamine => Core 6 + H+ + Uridine Diphosphate  (Golgi)
   Genes: Gcnt1
   MetaNetX MNXR96858

6. N-acetylgalactosamine 4-beta-galactosyltransferase, Golgi apparatus
   Core 6 + Uridine-5'-Diphosphate-D-Galactose => F1Alpha + H+ + Uridine Diphosphate  (Golgi)
   MetaNetX MNXR101801

7. Core 7 alpha-GalNAc-transferase, Golgi apparatus
   Tn Antigen + Uridine-5'-Diphosphate-N-Acetyl-D-Galactosamine => Core 7 + H+ + Uridine Diphosphate  (Golgi)
   MetaNetX MNXR96859

8. N-acetylgalactosamine 3-alpha-galactosyltransferase, Golgi apparatus
   Tn Antigen + Uridine-5'-Diphosphate-D-Galactose => Core 8 + H+ + Uridine Diphosphate  (Golgi)
   MetaNetX MNXR96860

9. N-acetylgalactosamine 3-beta-galactosyltransferase, Golgi apparatus, EC 2.4.1.122
   Tn Antigen + Uridine-5'-Diphosphate-D-Galactose => T-Antigen (Core 1) + H+ + Uridine Diphosphate  (Golgi)
   Genes: C1galt1
   KEGG R05908; MetaNetX MNXR101800

10. Alpha 1,4-N-acetylglucosaminyltransferase, Golgi apparatus
   T-Antigen (Core 1) + Uridine-5'-Diphosphate-N-Acetyl-Alpha-D-Glucosamine => GlcNac-Alpha-1,4-Core 1 + H+ + Uridine Diphosphate  (Golgi)
   Genes: A4gnt
   MetaNetX MNXR95130

11. Core 2 acetylglucosaminyltransferase, Golgi apparatus, EC 2.4.1.102
   T-Antigen (Core 1) + Uridine-5'-Diphosphate-N-Acetyl-Alpha-D-Glucosamine => Core 2 + H+ + Uridine Diphosphate  (Golgi)
   Genes: Gcnt3
   MetaNetX MNXR96854

12. Alpha 1,4-N-acetylglucosaminyltransferase, Golgi apparatus
   Core 2 + Uridine-5'-Diphosphate-N-Acetyl-Alpha-D-Glucosamine => GlcNac-Alpha-1,4-Core 2 + H+ + Uridine Diphosphate  (Golgi)
   Genes: A4gnt
   MetaNetX MNXR95131

13. Core 2 acetylglucosaminyltransferase, Golgi apparatus, EC 2.4.1.102
   T-Antigen (Core 1) + Uridine-5'-Diphosphate-N-Acetyl-Alpha-D-Glucosamine => Core 2 + H+ + Uridine Diphosphate  (Golgi)
   Genes: Gcnt1
   MetaNetX MNXR96854

14. Core 2 acetylglucosaminyltransferase, Golgi apparatus, EC 2.4.1.102
   T-Antigen (Core 1) + Uridine-5'-Diphosphate-N-Acetyl-Alpha-D-Glucosamine => Core 2 + H+ + Uridine Diphosphate  (Golgi)
   Genes: Gcnt4
   MetaNetX MNXR96854

15. Beta-galactoside alpha-2,3-sialyltransferase (T antigen)
   T-Antigen (Core 1) + Cytidine-5'-Monophosphate-N-Acetyl-Beta-Neuraminate => Cytidine 5'-Monophosphate + H+ + Sialyl-T Antigen  (Golgi)
   Genes: St3gal1
   MetaNetX MNXR104147

16. Alpha-N-acetylgalactosaminide alpha-2,6-sialyltransferase
   Cytidine-5'-Monophosphate-N-Acetyl-Beta-Neuraminate + Sialyl-T Antigen => Cytidine 5'-Monophosphate + Disialyl-T Antigen + H+  (Golgi)
   Genes: St6galnac1
   MetaNetX MNXR102025

17. Alpha-N-acetylgalactosaminide alpha-2,6-sialyltransferase, EC 2.4.99.3
   Tn Antigen + Cytidine-5'-Monophosphate-N-Acetyl-Beta-Neuraminate => Cytidine 5'-Monophosphate + H+ + Sialyl-Tn Antigen  (Golgi)
   Genes: St6galnac1
   KEGG R05911; MetaNetX MNXR102026

18. GalNAc transferase, Golgi apparatus
   Protein-Linked Serine Or Threonine Residue (O-Glycosylation Site) + Uridine-5'-Diphosphate-N-Acetyl-D-Galactosamine => Tn Antigen + H+ + Uridine Diphosphate  (Golgi)
   Genes: Galnt2
   MetaNetX MNXR100001

19. GalNAc transferase, Golgi apparatus
   Protein-Linked Serine Or Threonine Residue (O-Glycosylation Site) + Uridine-5'-Diphosphate-N-Acetyl-D-Galactosamine => Tn Antigen + H+ + Uridine Diphosphate  (Golgi)
   Genes: Galnt7
   MetaNetX MNXR100001

20. GalNAc transferase, Golgi apparatus
   Protein-Linked Serine Or Threonine Residue (O-Glycosylation Site) + Uridine-5'-Diphosphate-N-Acetyl-D-Galactosamine => Tn Antigen + H+ + Uridine Diphosphate  (Golgi)
   Genes: Galnt14
   MetaNetX MNXR100001

21. GalNAc transferase, Golgi apparatus
   Protein-Linked Serine Or Threonine Residue (O-Glycosylation Site) + Uridine-5'-Diphosphate-N-Acetyl-D-Galactosamine => Tn Antigen + H+ + Uridine Diphosphate  (Golgi)
   Genes: Galnt11
   MetaNetX MNXR100001

22. GalNAc transferase, Golgi apparatus
   Protein-Linked Serine Or Threonine Residue (O-Glycosylation Site) + Uridine-5'-Diphosphate-N-Acetyl-D-Galactosamine => Tn Antigen + H+ + Uridine Diphosphate  (Golgi)
   Genes: Galnt3
   MetaNetX MNXR100001

23. GalNAc transferase, Golgi apparatus
   Protein-Linked Serine Or Threonine Residue (O-Glycosylation Site) + Uridine-5'-Diphosphate-N-Acetyl-D-Galactosamine => Tn Antigen + H+ + Uridine Diphosphate  (Golgi)
   Genes: Galnt1
   MetaNetX MNXR100001

24. GalNAc transferase, Golgi apparatus
   Protein-Linked Serine Or Threonine Residue (O-Glycosylation Site) + Uridine-5'-Diphosphate-N-Acetyl-D-Galactosamine => Tn Antigen + H+ + Uridine Diphosphate  (Golgi)
   Genes: Galnt9
   MetaNetX MNXR100001

25. GalNAc transferase, Golgi apparatus
   Protein-Linked Serine Or Threonine Residue (O-Glycosylation Site) + Uridine-5'-Diphosphate-N-Acetyl-D-Galactosamine => Tn Antigen + H+ + Uridine Diphosphate  (Golgi)
   Genes: Galnt4
   MetaNetX MNXR100001

26. GalNAc transferase, Golgi apparatus
   Protein-Linked Serine Or Threonine Residue (O-Glycosylation Site) + Uridine-5'-Diphosphate-N-Acetyl-D-Galactosamine => Tn Antigen + H+ + Uridine Diphosphate  (Golgi)
   Genes: Galnt10
   MetaNetX MNXR100001

27. GalNAc transferase, Golgi apparatus
   Protein-Linked Serine Or Threonine Residue (O-Glycosylation Site) + Uridine-5'-Diphosphate-N-Acetyl-D-Galactosamine => Tn Antigen + H+ + Uridine Diphosphate  (Golgi)
   Genes: Galnt13
   MetaNetX MNXR100001

28. GalNAc transferase, Golgi apparatus
   Protein-Linked Serine Or Threonine Residue (O-Glycosylation Site) + Uridine-5'-Diphosphate-N-Acetyl-D-Galactosamine => Tn Antigen + H+ + Uridine Diphosphate  (Golgi)
   Genes: Galnt6
   MetaNetX MNXR100001

29. GalNAc transferase, Golgi apparatus
   Protein-Linked Serine Or Threonine Residue (O-Glycosylation Site) + Uridine-5'-Diphosphate-N-Acetyl-D-Galactosamine => Tn Antigen + H+ + Uridine Diphosphate  (Golgi)
   Genes: Galnt15
   MetaNetX MNXR100001

30. GalNAc transferase, Golgi apparatus
   Protein-Linked Serine Or Threonine Residue (O-Glycosylation Site) + Uridine-5'-Diphosphate-N-Acetyl-D-Galactosamine => Tn Antigen + H+ + Uridine Diphosphate  (Golgi)
   Genes: Galnt5
   MetaNetX MNXR100001